De Novo Triacylglycerol Biosynthesis TG(i-24:0/i-22:0/a-21:0) (PW168064)

Organism: Bos taurus
Category: Metabolic
Propagated by homology from PW044183

Reactions among these elements
1. Dihydroxyacetone phosphate + NADH => Glycerol 3-phosphate + NAD; catalysed by Glycerol-3-phosphate dehydrogenase [NAD(+)], cytoplasmic (GPD1)
2. Isotetracosanoyl-CoA + Glycerol 3-phosphate => Coenzyme A + LysoPA(i-24:0/0:0); catalysed by Glycerol-3-phosphate acyltransferase (GNPAT)
3. LysoPA(i-24:0/0:0) + Isodocosanoyl-CoA => Coenzyme A + PA(i-24:0/i-22:0); catalysed by 1-Acyl-sn-glycerol-3-phosphate acyltransferase
4. PA(i-24:0/i-22:0) + Water => DG(i-24:0/i-22:0/0:0) + Phosphate; catalysed by Phosphatidate phosphatase
5. DG(i-24:0/i-22:0/0:0) + Anteisoheneicosanoyl-CoA => TG(i-24:0/i-22:0/a-21:0) + Coenzyme A; catalysed by Diacylglycerol O-acyltransferase

Proteins
Glycerol-3-phosphate dehydrogenase [NAD(+)], cytoplasmic (GPD1, Q5EA88); Glycerol-3-phosphate dehydrogenase [NAD(+)], cytoplasmic (GPD1, Q2HJE6); Glycerol-3-phosphate acyltransferase; 1-acyl-sn-glycerol-3-phosphate acyltransferase

Genes in the diagram
GPAM, AGPAT1, LPIN1, DGAT1

Metabolites
Anteisoheneicosanoyl-CoA; Coenzyme A; DG(i-24:0/i-22:0/0:0); Dihydroxyacetone phosphate; Glycerol 3-phosphate; Hydrogen Ion; Isodocosanoyl-CoA; Isotetracosanoyl-CoA; LysoPA(i-24:0/0:0); NAD; NADH; PA(i-24:0/i-22:0); Phosphate; TG(i-24:0/i-22:0/a-21:0); Water

Summary
A triglyceride (TG, triacylglycerol, TAG, or triacylglyceride) is an ester derived from glycerol and three fatty acids. Triglycerides are the main constituents of body fat in humans and other animals, as well as vegetable fat. They are also present in the blood to enable the bidirectional transference of adipose fat and blood glucose from the liver, and are a major component of human skin oils. (Wikipedia) De novo biosynthesis of triglycerides is also known as the phosphatidic acid pathway, and it is mainly associated with the liver and adipose tissue. All membrane-localized enzymes are coloured dark green in the image. First, dihydroxyacetone phosphate (or glycerone phosphate) from glycolysis is used by the cytosolic enzyme glycerol-3-phosphate dehydrogenase [NAD(+)] to synthesize sn-glycerol 3-phosphate. Second, the mitochondrial outer membrane enzyme glycerol-3-phosphate acyltransferase esterifies an acyl-group to the sn-1 position of sn-glycerol 3-phosphate to form 1-acyl-sn-glycerol 3-phosphate (lysophosphatidic acid or LPA). The next three steps are localized to the endoplasmic reticulum membrane. The enzyme 1-acyl-sn-glycerol-3-phosphate acyltransferase converts LPA into phosphatidic acid (1,2-diacyl-sn-glycerol 3-phosphate) by esterifying an acyl-group to the sn-2 position of the glycerol backbone. Next, magnesium-dependent phosphatidate phosphatase catalyzes the conversion of phosphatidic acid into diacylglycerol. Last, the enzyme diacylglycerol O-acyltransferase synthesizes triacylglycerol from diacylglycerol and a fatty acyl-CoA.